Phenylalanine metabolism in Aquifex aeolicus (strain VF5)
Subsystem of Path2Models BMID000000141549, a genome-scale metabolic model of Aquifex aeolicus (strain VF5). It holds 6 reactions and 8 genes.
The model assigns no subsystems; reactions are grouped by the KEGG pathway of their KEGG reaction, so a group may be only a fragment of its pathway. Arrows are two-way because the pipeline did not curate directions.

- 2-oxoglutarate + L-phenylalanine <=> keto-phenylpyruvate + L-glutamate in the intracellular. L-Phenylalanine:2-oxoglutarate aminotransferase (EC 2.6.1.1, 2.6.1.24, 2.6.1.42, 2.6.1.5, 2.6.1.57, 2.6.1.58, 2.6.1.60, 2.6.1.7, 2.6.1.9), encoded by aq_2084 or aq_1969 or MetaCyc_GJBH_1411_MONOMER or MetaCyc_GJBH_206_MONOMER.
- H2O + NAD(+) + L-phenylalanine <=> H(+) + NADH(2-) + NH4(+) + keto-phenylpyruvate in the intracellular. L-phenylalanine:NAD+ oxidoreductase (deaminating) (EC 1.4.1.20, 1.4.1.9), encoded by aq_1969 or aq_2084.
- H(+) + NADH(2-) + acetyl-CoA(4-) <=> CoA + acetaldehyde + NAD(+) in the intracellular. acetaldehyde:NAD+ oxidoreductase (CoA-acetylating) (EC 1.2.1.10), encoded by MetaCyc_GJBH_148_MONOMER or MetaCyc_GJBH_170_MONOMER.
- H(+) + NADH(2-) + phenylacetaldehyde <=> 2-phenylethanol + NAD(+) in the intracellular. Phenylethylalcohol:NAD+ oxidoreductase (EC 1.1.1.1, 1.1.1.90), encoded by MetaCyc_GJBH_886_MONOMER or MetaCyc_GJBH_977_MONOMER.
- H2O + dioxygen + L-phenylalanine <=> NH4(+) + keto-phenylpyruvate + hydrogen peroxide in the intracellular. L-Phenylalanine:oxygen oxidoreductase (deaminating) (EC 1.4.3.2), encoded by aq_1969 or aq_2084.
- pyruvate + L-phenylalanine <=> keto-phenylpyruvate + L-alanine zwitterion in the intracellular. L-phenylalanine:pyruvate aminotransferase (EC 2.6.1.58), encoded by aq_1969 or aq_2084.

Genes: aq_2084, aq_1969, MetaCyc_GJBH_1411_MONOMER, MetaCyc_GJBH_206_MONOMER, MetaCyc_GJBH_148_MONOMER, MetaCyc_GJBH_170_MONOMER, MetaCyc_GJBH_886_MONOMER, MetaCyc_GJBH_977_MONOMER